Path2Models BMID000000142168: Valine, leucine and isoleucine degradation
Organism: Helicobacter pylori (strain Lithuania75)
9 reactions and 12 genes.
The model assigns no subsystems; reactions are grouped by the KEGG pathway of their KEGG reaction, so a group may be only a fragment of its pathway. Arrows are two-way because the pipeline did not curate directions.

reaction | equation | compartment | EC | gene rule | PMID
MNXR3946_i: succinyl-CoA:acetoacetate CoA-transferase | acetoacetate + succinyl-CoA(5-) <=> acetoacetyl-CoA(4-) + succinate(2-) | intracellular | 2.8.3.5 | HPLT_03450 or HPLT_03455 | -
MNXR341_i: Acetyl-CoA:acetyl-CoA C-acetyltransferase | CoA + acetoacetyl-CoA(4-) <=> 2 acetyl-CoA(4-) | intracellular | 2.3.1.16, 2.3.1.9 | HPLT_03445 | -
MNXR5949_i: L-Isoleucine:oxygen oxidoreductase (deaminating) | H2O + L-isoleucine zwitterion + dioxygen <=> NH4(+) + hydrogen peroxide + (S)-3-methyl-2-oxovalerate | intracellular | 1.4.3.2 | HPLT_07295 | -
MNXR31743_i: L-Isoleucine:2-oxoglutarate aminotransferase | 2-oxoglutarate + L-isoleucine zwitterion <=> (S)-3-methyl-2-oxovalerate + L-glutamate | intracellular | 2.6.1.42, 2.6.1.67 | HPLT_07295 | -
MNXR32586_i: L-Valine:2-oxoglutarate aminotransferase | 3-methyl-2-oxobutanoate + L-glutamate <=> L-valine zwitterion + 2-oxoglutarate | intracellular | 2.6.1.42, 2.6.1.6 | HPLT_07295 | -
MNXR31792_i: L-Leucine:2-oxoglutarate aminotransferase | 4-methyl-2-oxopentanoate + L-glutamate <=> L-leucine zwitterion + 2-oxoglutarate | intracellular | 2.6.1.42, 2.6.1.6, 2.6.1.67 | HPLT_07295 | -
MNXR5732_i: L-leucine:NAD+ oxidoreductase (deaminating) | H(+) + NADH(2-) + NH4(+) + 4-methyl-2-oxopentanoate <=> L-leucine zwitterion + H2O + NAD(+) | intracellular | 1.4.1.9 | HPLT_07295 | -
MNXR14818_i: L-Valine:NAD+ oxidoreductase(deaminating) | H(+) + NADH(2-) + NH4(+) + 3-methyl-2-oxobutanoate <=> L-valine zwitterion + H2O + NAD(+) | intracellular | 1.4.1.23, 1.4.1.9 | HPLT_07295 | -
MNXR60456_i: enzyme N6-(dihydrolipoyl)lysine:NAD+ oxidoreductase | H(+) + NADH(2-) + Enzyme N6-(lipoyl)lysine <=> dihydrolipoylprotein + NAD(+) | intracellular | 1.8.1.4 | HPLT_02930 or HPLT_02935 or HPLT_02940 or HPLT_02945 or HPLT_05495 or HPLT_05500 or HPLT_05505 or HPLT_05510 | -